Ascorbate and aldarate metabolism in Acinetobacter baumannii WC A 694
Subsystem of AGORA2 Acinetobacter baumannii WC A 694, a genome-scale metabolic model of Acinetobacter baumannii WC A 694, version 2.01. It holds 5 reactions and 4 genes.

- L-Arabinonate <=> 2-Dehydro-3-deoxy-L-pentonate + Water in the cytosol. L-Arabinonate hydro-lyase (EC 4.2.1.25), encoded by ACINWCA694_RS16365. MetaNetX MNXR7632.
- D-Galactarate => 5-Dehydro-4-deoxy-D-glucarate + Water in the cytosol. galactarate dehydratase (EC 4.2.1.42), encoded by ACINWCA694_RS15530. MetaNetX MNXR2498.
- 5-Dehydro-4-deoxy-D-glucarate + proton => 2,5-Dioxopentanoate + Carbon dioxide + Water in the cytosol. 5-Dehydro-4-deoxy-D-glucarate hydro-lyase (decarboxylating), irreversible, encoded by ACINWCA694_RS15545.
- D-glucarate(2-) => 5-Dehydro-4-deoxy-D-glucarate + Water in the cytosol. glucarate dehydratase (EC 4.2.1.40), encoded by ACINWCA694_RS15540. MetaNetX MNXR2675.
- D-glucarate(2-) => 2-Dehydro-3-deoxy-D-glucarate + Water in the cytosol. D-glucarate hydro-lyase (EC 4.2.1.40), encoded by ACINWCA694_RS15540. MetaNetX MNXR17798.